bin3.fa_assembly.RAST.mdl (vicru93/Community-scale-metabolic-modelling-in-AD): Glycerophospholipid metabolism
Organism: an organism or community that the file does not name
15 reactions and 18 genes.
The model file names no subsystems; reactions are grouped by the subsystem or pathway that their identifiers have in BiGG, VMH, KEGG or MetaCyc, so a group may be only a fragment of its pathway.

- 2 H+ + phosphatidylserine ditetradecanoyl -> CO2 + phosphatidylethanolamine ditetradecanoyl in the cytosol. Phosphatidylserine decarboxylase (n-C14:0) (EC 4.1.1.65), encoded by bin3.fa_assembly.RAST.CDS.2615.
- 2 H+ + phosphatidylserine dioctadecanoyl -> CO2 + phosphatidylethanolamine dioctadecanoyl in the cytosol. Phosphatidylserine decarboxylase (n-C18:0) (EC 4.1.1.65), encoded by bin3.fa_assembly.RAST.CDS.2615.
- NADP + Glycerol-3-phosphate <-> NADPH + H+ + Glycerone-phosphate in the cytosol. sn-Glycerol-3-phosphate:NADP+ 2-oxidoreductase (EC 1.1.1.94), encoded by bin3.fa_assembly.RAST.CDS.3966 and bin3.fa_assembly.RAST.CDS.3966_mRNA.
- NAD + Glycerol-3-phosphate <-> NADH + H+ + Glycerone-phosphate in the cytosol. sn-Glycerol-3-phosphate:NAD+ 2-oxidoreductase (EC 1.1.1.8, 1.1.1.94), encoded by bin3.fa_assembly.RAST.CDS.3966 and bin3.fa_assembly.RAST.CDS.3966_mRNA.
- NADP + DL-Glyceryl 1-phosphate <-> NADPH + H+ + Glycerone-phosphate in the cytosol. sn-Glycerol-1-phosphate:NADP 2-oxidoreductase (EC 1.1.1.261), encoded by bin3.fa_assembly.RAST.CDS.2709_mRNA and bin3.fa_assembly.RAST.CDS.2709.
- 2 H+ + phosphatidylserine didodecanoyl -> CO2 + phosphatidylethanolamine didodecanoyl in the cytosol. Phosphatidylserine decarboxylase (n-C12:0) (EC 4.1.1.65), encoded by bin3.fa_assembly.RAST.CDS.2615.
- 2 H+ + phosphatidylserine dihexadec-9-enoyl -> CO2 + phosphatidylethanolamine dihexadec-9enoyl in the cytosol. Phosphatidylserine decarboxylase (n-C16:1) (EC 4.1.1.65), encoded by bin3.fa_assembly.RAST.CDS.2615.
- 2 H+ + phosphatidylserine dihexadecanoyl -> CO2 + phosphatidylethanolamine dihexadecanoyl in the cytosol. Phosphatidylserine decarboxylase (n-C16:0) (EC 4.1.1.65), encoded by bin3.fa_assembly.RAST.CDS.2615.
- 2 H+ + phosphatidylserine ditetradec-7-enoyl -> CO2 + phosphatidylethanolamine ditetradec-7-enoyl in the cytosol. Phosphatidylserine decarboxylase (n-C14:1) (EC 4.1.1.65), encoded by bin3.fa_assembly.RAST.CDS.2615.
- 2 H+ + phosphatidylserine dioctadec-11-enoyl -> CO2 + phosphatidylethanolamine dioctadec-11-enoyl in the cytosol. Phosphatidylserine decarboxylase (n-C18:1) (EC 4.1.1.65), encoded by bin3.fa_assembly.RAST.CDS.2615.
- NADH + H+ + Acetol <-> NAD + (R)-1,2-Propanediol in the cytosol. aldose reductase (acetol), encoded by bin3.fa_assembly.RAST.CDS.2827_mRNA and bin3.fa_assembly.RAST.CDS.2827 and bin3.fa_assembly.RAST.CDS.605 and bin3.fa_assembly.RAST.CDS.605_mRNA.
- CTP + 2,3-Bis-O-(geranylgeranyl)glycerol 1-phosphate <-> PPi + CDP-2,3-bis-O-(geranylgeranyl)-sn-glycerol in the cytosol. CTP:2,3-bis-O-(geranylgeranyl)-sn-glycerol-1-phosphatecytidylyltransferase (EC 2.7.7.67), encoded by bin3.fa_assembly.RAST.CDS.806 and bin3.fa_assembly.RAST.CDS.806_mRNA.
- L-Serine + CDP-2,3-bis-O-(geranylgeranyl)-sn-glycerol -> CMP + H+ + (2S,8S,12E,16E,20E)-2-azaniumyl-13,17,21,25-tetramethyl-5-oxido-8-{[(2E,6E,10E)-3,7,11,15-tetramethylhexadeca-2,6,10,14-tetraen-1-yl]oxy}-4,6,10-trioxa-5-phosphahexacosa-12,16,20,24-tetraen-1-oate 5-oxide in the cytosol. CDP-2,3-bis-O-(geranylgeranyl)-sn-glycerol:L-serine 2,3-bis-O-(geranylgeranyl)-sn-glycerol phosphotransferase (EC 2.7.8.38), encoded by bin3.fa_assembly.RAST.CDS.2616.
- 8 NADH + 8 H+ + 2,3-Bis-O-(geranylgeranyl)glycerol 1-phosphate -> 8 NAD + (2S)-2,3-bis{[(3R,7R,11R)-3,7,11,15-tetramethylhexadecyl]oxy}propyl phosphate in the cytosol. 2,3-bis-(O-phytany)l-sn-glycerol 1-phosphate:NAD+ oxidoreductase (EC 1.3.1.101), encoded by bin3.fa_assembly.RAST.CDS.1865_mRNA and bin3.fa_assembly.RAST.CDS.3262 and bin3.fa_assembly.RAST.CDS.1865 and bin3.fa_assembly.RAST.CDS.2687 and bin3.fa_assembly.RAST.CDS.3262_mRNA and bin3.fa_assembly.RAST.CDS.2687_mRNA.
- 8 NADPH + 8 H+ + 2,3-Bis-O-(geranylgeranyl)glycerol 1-phosphate -> 8 NADP + (2S)-2,3-bis{[(3R,7R,11R)-3,7,11,15-tetramethylhexadecyl]oxy}propyl phosphate in the cytosol. 2,3-bis-(O-phytany)l-sn-glycerol 1-phosphate:NADP+ oxidoreductase, encoded by bin3.fa_assembly.RAST.CDS.1865_mRNA and bin3.fa_assembly.RAST.CDS.3262 and bin3.fa_assembly.RAST.CDS.1865 and bin3.fa_assembly.RAST.CDS.2687 and bin3.fa_assembly.RAST.CDS.3262_mRNA and bin3.fa_assembly.RAST.CDS.2687_mRNA.